Organism: Escherichia coli
Category: Metabolite Pathway / Metabolic

## Summary
Phospholipids are membrane components in E. coli. The major phospholipids of E. coli are phosphatidylethanolamine, phosphatidylglycerol, and cardiolipin. All phospholipids contain sn-glycerol-3-phosphate esterified with fatty acids at the sn-1 and sn-2 positions. The reaction starts from a glycerone phosphate (dihydroxyacetone phosphate) produced in glycolysis. The glycerone phosphate is transformed into an sn-glycerol 3-phosphate (glycerol 3 phosphate) by NADPH-driven glycerol-3-phosphate dehydrogenase. sn-Glycerol 3-phosphate is transformed to a 1-acyl-sn-glycerol 3-phosphate (lysophosphatidic acid). This can be achieved by an sn-glycerol-3-phosphate acyltransferase that interacts either with a long-chain acyl-CoA or with an acyl-[acp]. The 1-acyl-sn-glycerol 3-phosphate is transformed into a 1,2-diacyl-sn-glycerol 3-phosphate (phosphatidic acid) through a 1-acylglycerol-3-phosphate O-acyltransferase. This compound is then converted into a CPD-diacylglycerol through a CTP phosphatidate cytididyltransferase. CPD-diacylglycerol can be transformed either into an L-1-phosphatidylserine or an L-1-phosphatidylglycerol-phosphate through a phosphatidylserine synthase or a phosphatidylglycerophosphate synthase, respectively. The L-1-phosphatidylserine transforms into L-1-phosphatidylethanolamine through a phosphatidylserine decarboxylase. On the other hand, L-1-phosphatidylglycerol-phosphate gets transformed into an L-1-phosphatidyl-glycerol through a phosphatidylglycerophosphatase. These 2 products combine to produce a cardiolipin and an ethanolamine. The L-1 phosphatidyl-glycerol can also interact with cardiolipin synthase resulting in a glycerol and a cardiolipin.

## Reactions and transport
1. Dihydroxyacetone phosphate + Hydrogen Ion + NADPH => NADP + Glycerol 3-phosphate; catalyst: glycerol-3-phosphate dehydrogenase (aerobic) (gpsA); EC 1.1.1.94
2. Acyl carrier protein (acpP) + Glycerol 3-phosphate => Acyl carrier protein (acpP) + LPA(18:1(9Z)/0:0); catalyst: Glycerol-3-phosphate acyltransferase (plsB)
3. LPA(18:1(9Z)/0:0) + Stearoyl-CoA => Coenzyme A + DG(19:1(9Z)/18:1(9Z)/0:0); catalyst: 1-acyl-sn-glycerol-3-phosphate acyltransferase (plsC)
4. Cytidine triphosphate + Hydrogen Ion + DG(19:1(9Z)/18:1(9Z)/0:0) => CDP-DG(19:1(9Z)/18:1(9Z)) + Pyrophosphate; catalyst: Phosphatidate cytidylyltransferase (cdsA)
5. CDP-DG(19:1(9Z)/18:1(9Z)) + Glycerol 3-phosphate => Cytidine monophosphate + Hydrogen Ion + PGP(18:1(9Z)/18:1(9Z)); catalyst: CDP-diacylglycerol--glycerol-3-phosphate 3-phosphatidyltransferase (pgsA)
6. CDP-DG(19:1(9Z)/18:1(9Z)) + L-Serine => Cytidine monophosphate + Hydrogen Ion + PS(19:iso/18:1(9Z)); catalyst: CDP-diacylglycerol--serine O-phosphatidyltransferase (pssA)
7. Acyl carrier protein (acpP) + LPA(18:1(9Z)/0:0) => Acyl carrier protein (acpP) + DG(19:1(9Z)/18:1(9Z)/0:0); catalyst: 1-acyl-sn-glycerol-3-phosphate acyltransferase (plsC)
8. Octadecenoyl-CoA (N-C18:1CoA) + Glycerol 3-phosphate => Coenzyme A + LPA(18:1(9Z)/0:0); catalyst: Glycerol-3-phosphate acyltransferase (plsB)
9. PS(16:0/17:0) + Hydrogen Ion => PE(16:0/17:0cycw7c) + Carbon dioxide; catalyst: Phosphatidylserine decarboxylase proenzyme (psd)
10. PGP(16:1(9Z)/16:1(9Z)) + Water => PG(16:1(9Z)/16:1(9Z)) + Phosphate; catalyst: phosphatidylglycerophosphatase (pgpB, pgpA)
11. PE(16:0/17:0cycw7c) + PG(16:1(9Z)/16:1(9Z)) => Ethanolamine + CL(16:1(9Z)/16:1(9Z)/17:0cycw7c/16:0); catalyst: cardiolipin synthase c (clsC)

## Linked pathways
glycolysis and pyruvate dehydrogenase (SMP00807)

## Proteins
1-acyl-sn-glycerol-3-phosphate acyltransferase (plsC, P26647); Glycerol-3-phosphate dehydrogenase [NAD(P)+] (gpsA, P0A6S7); Phosphatidylglycerophosphatase A (pgpA, P18200); CDP-diacylglycerol--serine O-phosphatidyltransferase (pssA, P23830); Acyl carrier protein (acpP, P0A6A8); Glycerol-3-phosphate acyltransferase (plsB, P0A7A7); CDP-diacylglycerol--glycerol-3-phosphate 3-phosphatidyltransferase (pgsA, P0ABF8); cardiolipin synthase c (clsC, P75919); Phosphatidate cytidylyltransferase (cdsA, P0ABG1); Phosphatidylserine decarboxylase proenzyme (psd, P0A8K1); Phosphatidylglycerophosphatase B (pgpB, P0A924)

## Metabolites
CDP-DG(19:1(9Z)/18:1(9Z)); CL(16:1(9Z)/16:1(9Z)/17:0cycw7c/16:0); Carbon dioxide; Coenzyme A; Cytidine monophosphate; Cytidine triphosphate; DG(19:1(9Z)/18:1(9Z)/0:0); Dihydroxyacetone phosphate; Ethanolamine; Glycerol 3-phosphate; Hydrogen Ion; L-Serine; LPA(18:1(9Z)/0:0); NADP; NADPH; Octadecenoyl-CoA (N-C18:1CoA); PE(16:0/17:0cycw7c); PG(16:1(9Z)/16:1(9Z)); PGP(16:1(9Z)/16:1(9Z)); PGP(18:1(9Z)/18:1(9Z)); PS(16:0/17:0); PS(19:iso/18:1(9Z)); Phosphate; Pyrophosphate; Stearoyl-CoA; Water

## References
PMID 26443744, PMID 8041620, PMID 9278503, PMID 16738553, PMID 10074094, PMID 6251087, PMID 6997313, PMID 1557036, PMID 2995358, PMID 2002065, PMID 9205837, PMID 3042771, PMID 7610040, PMID 3003065, PMID 8195097, PMID 9097040, PMID 2846511, PMID 8940025

Pathway: Phospholipid Biosynthesis CL(16:1(9Z)/16:1(9Z)/17:0cycw7/16:0) (SMP0001552, PW001537)